Pathway: RNA polymerase - Pseudomonas aeruginosa NCGM 1900
KEGG pathway paeb03020
Organism: Pseudomonas aeruginosa NCGM 1900 (Prokaryotes > Bacteria > other Gammaproteobacteria > Pseudomonas)
Genes are placed on KEGG's reference pathway by orthology. The organism may not use every step.
Class: Genetic Information Processing > Transcription

## Genes
rpoA (NCGM1900_0721): DNA-directed RNA polymerase subunit alpha [K03040; EC 2.7.7.6]
rpoB (NCGM1900_0689): DNA-directed RNA polymerase subunit beta [K03043; EC 2.7.7.6]
rpoC (NCGM1900_0690): DNA-directed RNA polymerase subunit beta' [K03046; EC 2.7.7.6]
rpoZ (NCGM1900_6180): DNA-directed RNA polymerase subunit omega [K03060; EC 2.7.7.6]
